A KEGG organism pathway
Organism: Xanthomonas citri pv. citri UI7 (Prokaryotes > Bacteria > other Gammaproteobacteria > Xanthomonas)
Genes are placed on KEGG's reference pathway by orthology. The organism may not use every step.

## Reactions
  epsilon-Caprolactone => 6-Hydroxyhexanoic acid. epsilon-Caprolactone + H2O <=> 6-Hydroxyhexanoic acid (R03751, EC 3.1.1.17). Catalysed by gluconolactonase: J159_04378, J159_00667.
  5-Carboxy-2-pentenoyl-CoA => (3S)-3-Hydroxyadipyl-CoA. 5-Carboxy-2-pentenoyl-CoA + H2O <=> (3S)-3-Hydroxyadipyl-CoA (R06942, EC 4.2.1.17). Catalysed by 3-hydroxyacyl-CoA dehydrogenase / enoyl-CoA hydratase / 3-hydroxybutyryl-CoA epimerase: J159_01458.
  (3S)-3-Hydroxyadipyl-CoA => 3-Oxoadipyl-CoA. (3S)-3-Hydroxyadipyl-CoA + NAD+ <=> 3-Oxoadipyl-CoA + NADH + H+ (R06941, EC 1.1.1.35). Catalysed by 3-hydroxyacyl-CoA dehydrogenase / enoyl-CoA hydratase / 3-hydroxybutyryl-CoA epimerase: J159_01458.

This pathway is Caprolactam degradation - Xanthomonas citri pv. citri UI7.
KEGG pathway xcu00930
Class: Metabolism > Xenobiotics biodegradation and metabolism
